Cysteine and methionine metabolism in Burkholderia cenocepacia (strain MC0-3)
Subsystem of Path2Models BMID000000141051, a genome-scale metabolic model of Burkholderia cenocepacia (strain MC0-3). It holds 38 reactions and 58 genes.
The model assigns no subsystems; reactions are grouped by the KEGG pathway of their KEGG reaction, so a group may be only a fragment of its pathway. Arrows are two-way because the pipeline did not curate directions.

1. ATP:L-aspartate 4-phosphotransferase (MNXR861_i), EC 2.7.2.4
   ATP + L-aspartate(1-) <-> 4-phosphonato-L-aspartic acid(2-) + ADP  (intracellular)
   Genes: Bcenmc03_2093 or MetaCyc_GHD9_2152_MONOMER

2. L-Aspartate-4-semialdehyde:NADP+ oxidoreductase (phosphorylating) (MNXR832_i), EC 1.2.1.11
   H(+) + 4-phosphonato-L-aspartic acid(2-) + NADPH <-> L-aspartate 4-semialdehyde + NADP(+) + phosphate  (intracellular)
   Genes: Bcenmc03_3575 or MetaCyc_GHD9_3651_MONOMER

3. L-Homoserine:NAD+ oxidoreductase (MNXR3044_i), EC 1.1.1.3
   H(+) + NADH(2-) + L-aspartate 4-semialdehyde <-> L-homoserine zwitterion + NAD(+)  (intracellular)
   Genes: Bcenmc03_1878 or Bcenmc03_6797

4. L-homoserine:NADP+ oxidoreductase (MNXR3045_i), EC 1.1.1.3
   H(+) + L-aspartate 4-semialdehyde + NADPH <-> L-homoserine zwitterion + NADP(+)  (intracellular)
   Genes: Bcenmc03_1878 or Bcenmc03_6797 or MetaCyc_GHD9_6884_MONOMER or MetaCyc_GHD9_1926_MONOMER

5. Acetyl-CoA:L-homoserine O-acetyltransferase (MNXR3046_i), EC 2.3.1.31
   CoA + O-acetyl-L-homoserine zwitterion <-> acetyl-CoA(4-) + L-homoserine zwitterion  (intracellular)
   Genes: Bcenmc03_3115 or MetaCyc_GHD9_3189_MONOMER

6. acetyl-CoA:L-serine O-acetyltransferase (MNXR4808_i), EC 2.3.1.30
   CoA + O-acetyl-L-serine zwitterion <-> acetyl-CoA(4-) + L-serine  (intracellular)
   Genes: Bcenmc03_2102 or Bcenmc03_4004 or Bcenmc03_4482 or MetaCyc_GHD9_4082_MONOMER or MetaCyc_GHD9_4560_MONOMER or MetaCyc_GHD9_2161_MONOMER

7. L-Serine hydro-lyase (MNXR4815_i), EC 4.3.1.17
   2-aminoacrylic acid + H2O <-> L-serine  (intracellular)
   Genes: Bcenmc03_0155 or Bcenmc03_5127

8. L-serine hydro-lyase (adding homocysteine; L-cystathionine-forming) (MNXR1363_i), EC 4.2.1.22
   H2O + L-cystathionine dizwitterion <-> homocysteine zwitterion + L-serine  (intracellular)
   Genes: MetaCyc_GHD9_1046_MONOMER

9. O4-succinyl-L-homoserine:hydrogen sulfide S-(3-amino-3-carboxypropyl)transferase (MNXR32404_i), EC 2.5.1.-, 2.5.1.48, 4.2.99.9
   O-succinyl-L-homoserinate(1-) + hydrogen sulfide <-> homocysteine zwitterion + succinate(2-)  (intracellular)
   Genes: Bcenmc03_3562

10. 5-Methyltetrahydrofolate:L-homocysteine S-methyltransferase (MNXR3495_i), EC 2.1.1.13, 2.1.1.14
   L-methionine zwitterion + (6S)-5,6,7,8-tetrahydrofolate <-> homocysteine zwitterion + 5-methyltetrahydrofolate(2-)  (intracellular)
   Genes: Bcenmc03_2931 or Bcenmc03_2932 or Bcenmc03_4982 or MetaCyc_GHD9_3006_MONOMER

11. L-cystathionine L-homocysteine-lyase (deaminating; pyruvate-forming) (MNXR1361_i), EC 4.4.1.8
   H2O + L-cystathionine dizwitterion <-> homocysteine zwitterion + NH4(+) + pyruvate  (intracellular)
   Genes: Bcenmc03_1804 or Bcenmc03_4437 or MetaCyc_GHD9_1851_MONOMER

12. 5-Methyltetrahydropteroyltri-L-glutamate:L-homocysteine S-methyltransferase (MNXR7613_i), EC 2.1.1.14
   homocysteine zwitterion + 5-methyltetrahydropteroyltri-L-glutamate(4-) <-> tetrahydropteroyltri-L-glutamate(4-) + L-methionine zwitterion  (intracellular)
   Genes: Bcenmc03_4982 or Bcenmc03_2931 or Bcenmc03_2932 or MetaCyc_GHD9_5065_MONOMER

13. R07396 (MNXR32571_i), EC 2.6.1.2, 2.6.1.42, 2.6.1.5, 2.6.1.57, 2.6.1.6, 2.6.1.73
   4-methylthio-2-oxobutanoate + L-glutamate <-> 2-oxoglutarate + L-methionine zwitterion  (intracellular)
   Genes: Bcenmc03_2235 or Bcenmc03_6004

14. L-cysteate:2-oxoglutarate aminotransferase (MNXR31786_i), EC 2.6.1.1
   2-oxoglutarate + L-cysteate(1-) <-> 3-sulfonatopyruvate(2-) + L-glutamate  (intracellular)
   Genes: MetaCyc_GHD9_1513_MONOMER or MetaCyc_GHD9_6086_MONOMER or MetaCyc_GHD9_2297_MONOMER

15. ATP:L-methionine S-adenosyltransferase (MNXR3487_i), EC 2.5.1.6
   H2O + ATP + L-methionine zwitterion <-> diphosphate(3-) + S-adenosyl-L-methionine + phosphate  (intracellular)
   Genes: Bcenmc03_3099 or MetaCyc_GHD9_3173_MONOMER

16. S-adenosyl-L-methionine carboxy-lyase [(5-deoxy-5-adenosyl)(3-aminopropyl)methylsulfonium-forming] (MNXR484_i), EC 4.1.1.50
   H(+) + S-adenosyl-L-methionine <-> CO(2) + S-adenosylmethioninaminium  (intracellular)
   Genes: Bcenmc03_5397 or MetaCyc_GHD9_5480_MONOMER

17. S-adenosylmethioninamine:putrescine 3-aminopropyltransferase (MNXR4892_i), EC 2.5.1.16
   H(+) + spermidine(3+) + 5'-S-methyl-5'-thioadenosine <-> putrescine + S-adenosylmethioninaminium  (intracellular)
   Genes: Bcenmc03_0604 or Bcenmc03_5393 or Bcenmc03_6163 or MetaCyc_GHD9_5476_MONOMER or MetaCyc_GHD9_626_MONOMER

18. S-adenosylmethioninamine:spermidine 3-aminopropyltransferase (MNXR4895_i), EC 2.5.1.16, 2.5.1.22
   H(+) + 5'-S-methyl-5'-thioadenosine + spermine(4+) <-> spermidine(3+) + S-adenosylmethioninaminium  (intracellular)
   Genes: Bcenmc03_0604 or Bcenmc03_5393 or Bcenmc03_6163 or MetaCyc_GHD9_626_MONOMER

19. S-Adenosyl-L-methionine:DNA (cytosine-5-)-methyltransferase (MNXR59724_i), EC 2.1.1.37
   H(+) + a DNA 5-methylcytosine + S-adenosyl-L-homocysteine <-> DNA-Cytosines + S-adenosyl-L-methionine  (intracellular)
   Genes: Bcenmc03_0012

20. S-Adenosyl-L-methionine:L-homocysteine S-methyltransferase (MNXR2929_i), EC 2.1.1.-, 2.1.1.10
   H(+) + S-adenosyl-L-homocysteine + L-methionine zwitterion <-> homocysteine zwitterion + S-adenosyl-L-methionine  (intracellular)
   Genes: Bcenmc03_2931 or Bcenmc03_2932 or Bcenmc03_4982 or MetaCyc_GHD9_6891_MONOMER or MetaCyc_GHD9_3005_MONOMER

21. S-Adenosyl-L-homocysteine hydrolase (MNXR578_i), EC 3.3.1.1
   S-adenosyl-L-homocysteine + H2O <-> homocysteine zwitterion + adenosine  (intracellular)
   Genes: Bcenmc03_0254 or MetaCyc_GHD9_259_MONOMER

22. O-acetyl-L-homoserine:hydrogen sulfide S-(3-amino-3-carboxypropyl)transferase (MNXR30666_i), EC 2.5.1.49, 4.2.99.10, 4.2.99.8
   O-acetyl-L-homoserine zwitterion + hydrogen sulfide <-> homocysteine zwitterion + acetate  (intracellular)
   Genes: Bcenmc03_3834 or MetaCyc_GHD9_3912_MONOMER

23. O3-acetyl-L-serine:hydrogen-sulfide 2-amino-2-carboxyethyltransferase (MNXR30965_i), EC 2.5.1.47, 2.5.1.49, 2.5.1.65, 4.2.99.8
   acetate + L-cysteine zwitterion <-> O-acetyl-L-serine zwitterion + hydrogen sulfide  (intracellular)
   Genes: Bcenmc03_1014 or Bcenmc03_6411 or MetaCyc_GHD9_1046_MONOMER or MetaCyc_GHD9_6493_MONOMER

24. O3-Acetyl-L-serine acetate-lyase (adding hydrogen sulfide) (MNXR1354_i), EC 2.5.1.47, 2.5.1.48
   H(+) + S-sulfo-L-cysteine + acetate <-> trioxidosulfanidosulfate(1-) + O-acetyl-L-serine zwitterion  (intracellular)
   Genes: Bcenmc03_1014 or MetaCyc_GHD9_1046_MONOMER or MetaCyc_GHD9_6493_MONOMER

25. 3-Mercaptopyruvate:cyanide sulfurtransferase (MNXR5885_i), EC 2.8.1.2
   pyruvate + trioxidosulfanidosulfate(1-) <-> 3-mercaptopyruvate + HSO(3)(-)  (intracellular)
   Genes: Bcenmc03_3652

26. O-acetyl-L-homoserine acetate-lyase (L-homocysteine forming) (MNXR14935_i), EC 2.5.1.49
   H(+) + thioredoxin + trioxidosulfanidosulfate(1-) + O-acetyl-L-homoserine zwitterion <-> homocysteine zwitterion + thioredoxin disulfide + acetate + HSO(3)(-)  (intracellular)
   Genes: Bcenmc03_3834

27. Trimethylaminoacetate:L-homosysteine S-methyltransferase (MNXR949_i), EC 2.1.1.5
   homocysteine zwitterion + betaine <-> N,N-dimethylglycine zwitterion + L-methionine zwitterion  (intracellular)
   Genes: Bcenmc03_2931 or Bcenmc03_2932 or Bcenmc03_4982

28. L-Methionine:oxygen oxidoreductase (deaminating) (MNXR10201_i), EC 1.4.3.2
   H2O + dioxygen + L-methionine zwitterion <-> NH4(+) + hydrogen peroxide + 4-methylthio-2-oxobutanoate  (intracellular)
   Genes: Bcenmc03_2235 or Bcenmc03_6004

29. L-Cystine L-Cysteine-lyase (deaminating) (MNXR1351_i), EC 4.4.1.1, 4.4.1.8
   H2O + L-cystine zwitterion <-> NH4(+) + pyruvate + 3-disulfanyl-L-alanine zwitterion  (intracellular)
   Genes: Bcenmc03_1804 or Bcenmc03_4437

30. L-Cysteine hydrogen-sulfide-lyase (deaminating; pyruvate-forming) (MNXR32753_i), EC 4.1.99.1, 4.4.1.1, 4.4.1.8
   H2O + L-cysteine zwitterion <-> H(+) + NH4(+) + pyruvate + hydrogen sulfide  (intracellular)
   Genes: Bcenmc03_1804 or Bcenmc03_4437

31. L-cystathionine cysteine-lyase (deaminating; 2-oxobutanoate-forming) (MNXR1358_i), EC 4.4.1.1
   H2O + L-cystathionine dizwitterion <-> NH4(+) + 2-oxobutanoate + L-cysteine zwitterion  (intracellular)
   Genes: MetaCyc_GHD9_1046_MONOMER

32. O-Succinyl-L-homoserine succinate-lyase (deaminating; 2-oxobutanoate-forming) (MNXR4845_i), EC 2.5.1.48, 4.2.99.9
   H(+) + H2O + O-succinyl-L-homoserinate(1-) <-> 2 H(+) + NH4(+) + 2-oxobutanoate + succinate(2-)  (intracellular)
   Genes: MetaCyc_GHD9_3638_MONOMER or MetaCyc_GHD9_6890_MONOMER

33. O-Succinyl-L-homoserine succinate-lyase (adding cysteine) (MNXR4843_i), EC 2.5.1.48, 4.2.99.9
   H(+) + succinate(2-) + L-cystathionine dizwitterion <-> L-cysteine zwitterion + O-succinyl-L-homoserinate(1-)  (intracellular)
   Genes: MetaCyc_GHD9_3638_MONOMER or MetaCyc_GHD9_6890_MONOMER

34. L-Cysteine:oxygen oxidoreductase (MNXR1352_i), EC 1.13.11.20
   H(+) + 3-sulfino-L-alanine <-> dioxygen + L-cysteine zwitterion  (intracellular)
   Genes: MetaCyc_GHD9_3334_MONOMER

35. S-(5-deoxy-D-ribos-5-yl)-L-homocysteine homocysteine-lyase [(4S)-4,5-dihydroxypentan-2,3-dione-forming] (MNXR4623_i), EC 4.4.1.21
   homocysteine zwitterion + (S)-4,5-dihydroxypentane-2,3-dione <-> S-(5-deoxy-D-ribos-5-yl)-L-homocysteine zwitterion  (intracellular)

36. S-Adenosyl-L-homocysteine homocysteinylribohydrolase (MNXR579_i), EC 3.2.2.9
   adenine + S-(5-deoxy-D-ribos-5-yl)-L-homocysteine zwitterion <-> S-adenosyl-L-homocysteine + H2O  (intracellular)
   Genes: Bcenmc03_1421 or MetaCyc_GHD9_1461_MONOMER

37. Methylthioadenosine methylthioribohydrolase (MNXR55735_i), EC 3.2.2.16, 3.2.2.9
   adenine + 5-S-methyl-5-thio-alpha-D-ribofuranose <-> 5'-S-methyl-5'-thioadenosine + H2O  (intracellular)
   Genes: Bcenmc03_1421

38. 5-Methylthio-5-deoxy-D-ribose-1-phosphate ketol-isomerase (MNXR3650_i), EC 5.3.1.23
   S-methyl-5-thio-alpha-D-ribose 1-phosphate(2-) <-> S-methyl-5-thio-D-ribulose 1-phosphate(2-)  (intracellular)

Genes: Bcenmc03_2093, MetaCyc_GHD9_2152_MONOMER, Bcenmc03_3575, MetaCyc_GHD9_3651_MONOMER, Bcenmc03_1878, Bcenmc03_6797, MetaCyc_GHD9_6884_MONOMER, MetaCyc_GHD9_1926_MONOMER, Bcenmc03_3562, Bcenmc03_2235, Bcenmc03_6004, Bcenmc03_1421, Bcenmc03_0604, Bcenmc03_5393, Bcenmc03_6163, MetaCyc_GHD9_5476_MONOMER, MetaCyc_GHD9_626_MONOMER, Bcenmc03_5397, MetaCyc_GHD9_5480_MONOMER, Bcenmc03_2931, Bcenmc03_2932, Bcenmc03_4982, MetaCyc_GHD9_3006_MONOMER, Bcenmc03_1804, Bcenmc03_4437, MetaCyc_GHD9_1851_MONOMER, MetaCyc_GHD9_5065_MONOMER, Bcenmc03_3099, MetaCyc_GHD9_3173_MONOMER, Bcenmc03_0254, MetaCyc_GHD9_259_MONOMER, Bcenmc03_0012, MetaCyc_GHD9_1461_MONOMER, Bcenmc03_1014, Bcenmc03_6411, MetaCyc_GHD9_1046_MONOMER, MetaCyc_GHD9_6493_MONOMER, Bcenmc03_2102, Bcenmc03_4004, Bcenmc03_4482, MetaCyc_GHD9_4082_MONOMER, MetaCyc_GHD9_4560_MONOMER, MetaCyc_GHD9_2161_MONOMER, Bcenmc03_0155, Bcenmc03_5127, Bcenmc03_3652, Bcenmc03_3115, MetaCyc_GHD9_3189_MONOMER, Bcenmc03_3834, MetaCyc_GHD9_3912_MONOMER, MetaCyc_GHD9_6891_MONOMER, MetaCyc_GHD9_3005_MONOMER, MetaCyc_GHD9_3334_MONOMER, MetaCyc_GHD9_3638_MONOMER, MetaCyc_GHD9_6890_MONOMER, MetaCyc_GHD9_1513_MONOMER, MetaCyc_GHD9_6086_MONOMER, MetaCyc_GHD9_2297_MONOMER